Secondary transporters in an organism or community that the file does not name
Subsystem of SRR9206371.asm1 (Gibbons-Lab/2021_microbiome_course_data), a genome-scale metabolic model of an organism or community that the file does not name. It holds 3 reactions and 3 genes.
The model file names no subsystems; reactions are grouped by the subsystem or pathway that their identifiers have in BiGG, VMH, KEGG or MetaCyc, so a group may be only a fragment of its pathway.

1. CAt6
   Calcium [cytosol] + Sodium [extracellular space] <=> Calcium [extracellular space] + Sodium [cytosol]
   Genes: k141_26_165

2. GALt2_3
   Beta D-Galactose [extracellular space] + H+ [extracellular space] => Beta D-Galactose [cytosol] + H+ [cytosol]

3. NAt6
   H+ [extracellular space] + Sodium [extracellular space] => H+ [cytosol] + Sodium [cytosol]
   Genes: k141_29_26 or k141_31_14

Genes: k141_26_165, k141_29_26, k141_31_14